# Cardiolipin Biosynthesis CL(12:0/12:0/12:0/26:1(9Z)) (SMP0005083, PW005881)

Organism: Saccharomyces cerevisiae
Category: Metabolic

## Summary
The biosynthesis of cardiolipin (CL) begins in the endoplasmic reticulum. Glycerone phosphate interacts with an NADPH resulting in the release of NADP and glycerol 3-phosphate. Glycerol 3-phosphate reacts with glycerol-3-phosphate O-acyltransferase resulting in the release of 1-acyl-sn-glycerol 3-phosphate (lysophosphatidic acid or LysoPA). The resulting compound reacts with an acyl-CoA via lysophosphatidate acyltransferase, resulting in the release of a phosphatidic acid (PA or 1,2-diacyl-sn-glycerol 3-phosphate). Phosphatidic acid is transported to the mitochondrial outer membrane. Once in, it gets transported into the mitochondrial inner membrane. The phosphatidic acid reacts with cytidine triphosphate through a phosphatidate cytidyltransferase resulting in the release of a CDP-diacylglycerol (CDP-DG). The resulting compound reacts with a glycerol 3-phosphate through a CDP-diacylglycerol-glycerol-3-phosphate 3-phosphatidyltransferase resulting in the release of cytidine monophosphate and phosphatidylglycerophosphate (PGP). PGP reacts with phosphatidylglycerophosphatase GEP4 resulting in the release of phosphatidylglycerol (PG). PG reacts with a CDP-DG through a cardiolipin synthase resulting in the release of CL and cytidine monophosphate. Cardiolipin remodelling begins with the removal of an acyl chain to form 1-monolysocardiolipin (1-MLCL) via the lipase Cld1p. This is followed by the enzyme Taz1p transferring an acyl chain from a phospholipid (e.g. phosphatidylcholine) to reform cardiolipin.

## Steps
1. Hydrogen Ion + Glycerone phosphate + NADPH => NADP + Glycerol 3-phosphate
2. (2E)-Hexadecenoyl-CoA + Glycerol 3-phosphate => Coenzyme A + 1-palmitoylglycerol 3-phosphate; catalysed by Glycerol-3-phosphate O-acyltransferase (GPT2, SCT1)
3. Palmityl-CoA + 1-palmitoylglycerol 3-phosphate => Coenzyme A + PA(12:0/12:0); catalysed by oleoyl-CoA: lysophosphatidate acyltransferase (LOA1, ALE1, TGL4, SLC1, TGL5)
4. Transport: PA(12:0/12:0) [Endoplasmic Reticulum] => PA(12:0/12:0) [Mitochondrial Outer Membrane]; transporter: ERMES COMPLEX (MMM1, MDM12, MDM10, MDM34)
5. Transport: PA(12:0/12:0) [Mitochondrial Outer Membrane] => PA(12:0/12:0) [Inner Membrane]; transporter: Ups1/Mdm35p heterodimer (UPS1, MDM35)
6. Cytidine triphosphate + Hydrogen Ion + PA(12:0/12:0) => CDP-DG(12:0/12:0) + Pyrophosphate; catalysed by Phosphatidate cytidylyltransferase (CDS1, TAM41); EC 2.7.7.41
7. CDP-DG(12:0/12:0) + Glycerol 3-phosphate => Cytidine monophosphate + PGP(12:0/12:0) + Hydrogen Ion; catalysed by CDP-diacylglycerol--glycerol-3-phosphate 3-phosphatidyltransferase (PGS1); EC 2.7.8.5
8. Water + PGP(12:0/12:0) => PG(12:0/12:0) + Phosphate; catalysed by Phosphatidylglycerophosphatase GEP4, mitochondrial (GEP4); EC 3.1.3.27
9. PG(12:0/12:0) + CDP-DG(12:0/26:1(9Z)) => Cytidine monophosphate + Hydrogen Ion + CL(12:0/12:0/12:0/26:1(9Z)); catalysed by Cardiolipin synthase (CMP-forming) (CRD1); EC 2.7.8.41
10. CL(12:0/12:0/12:0/26:1(9Z)) => CL(12:0/12:0/12:0/26:1(9Z)) (the change is not specified)
11. CL(12:0/12:0/12:0/26:1(9Z)) => 1-MLCL(0:0/12:0/12:0/12:0); catalysed by lipase Cldp1 (CENPK1137D_3078)
12. 1-MLCL(0:0/12:0/12:0/12:0) => 2-MLCL(12:0/12:0/12:0/0:0)
13. 2-MLCL(12:0/12:0/12:0/0:0) => 2-MLCL(12:0/12:0/12:0/0:0) (the change is not specified)
14. 2-MLCL(12:0/12:0/12:0/0:0) => CL(12:0/12:0/12:0/26:1(9Z)); catalysed by transacylase Taz1p (CENPK1137D_1833)

## Proteins
Glycerol-3-phosphate O-acyltransferase 2 (GPT2, P36148); Glycerol-3-phosphate O-acyltransferase 1 (SCT1, P32784); acyl-CoA:lyso-phospholipid acyltransferase (ALE1, Q08548); Probable 1-acyl-sn-glycerol-3-phosphate acyltransferase (SLC1, P33333); Lipase 4 (TGL4, P36165); Lysophosphatidic acid:oleoyl-CoA acyltransferase 1 (LOA1, Q06508); Lipase 5 (TGL5, Q12043); CDP-diacylglycerol--glycerol-3-phosphate 3-phosphatidyltransferase (PGS1, P25578); Phosphatidate cytidylyltransferase, mitochondrial (TAM41, P53230); Phosphatidylglycerophosphatase GEP4, mitochondrial (GEP4, P38812); Protein UPS1, mitochondrial (UPS1, Q05776); Mitochondrial distribution and morphology protein 34 (MDM34, P53083); Phosphatidate cytidylyltransferase (CDS1, P38221); Mitochondrial distribution and morphology protein 35 (MDM35, O60200); Maintenance of mitochondrial morphology protein 1 (MMM1, P41800); Mitochondrial distribution and morphology protein 10 (MDM10, P18409); Mitochondrial distribution and morphology protein 12 (MDM12, Q92328); Cardiolipin synthase (CMP-forming) (CRD1, Q07560); lipase Cldp1 (CENPK1137D_3078, N1P9W4); transacylase Taz1p (CENPK1137D_1833, N1NWI7)

## Metabolites
(2E)-Hexadecenoyl-CoA; 1-MLCL(0:0/12:0/12:0/12:0); 1-palmitoylglycerol 3-phosphate; 2-MLCL(12:0/12:0/12:0/0:0); CDP-DG(12:0/12:0); CDP-DG(12:0/26:1(9Z)); CL(12:0/12:0/12:0/26:1(9Z)); Coenzyme A; Cytidine monophosphate; Cytidine triphosphate; Glycerol 3-phosphate; Glycerone phosphate; Hydrogen Ion; NADP; NADPH; PA(12:0/12:0); PG(12:0/12:0); PGP(12:0/12:0); Palmityl-CoA; Phosphate; Pyrophosphate; Water